A KEGG organism pathway
Organism: Jiella pelagia (Prokaryotes > Bacteria > Alphaproteobacteria > Jiella)
Derived from the reference map by orthology, which does not show that the pathway is active here.
Only part of this genome's gene assignments is listed here.

Reaction sequence 1:
(1) IMP => Xanthosine 5'-phosphate. IMP + NAD+ + H2O <=> Xanthosine 5'-phosphate + NADH + H+ (R01130, EC 1.1.1.205). Catalysed by IMP dehydrogenase: guaB (OH818_07085).
(2) Xanthosine 5'-phosphate => GMP. ATP + Xanthosine 5'-phosphate + Ammonia <=> AMP + Diphosphate + GMP (R01230, EC 6.3.5.2). Catalysed by GMP synthase (glutamine-hydrolysing): OH818_23355. Alternatively: ATP + Xanthosine 5'-phosphate + L-Glutamine + H2O <=> AMP + Diphosphate + GMP + L-Glutamate (R01231, EC 6.3.5.2). Catalysed by GMP synthase (glutamine-hydrolysing): OH818_23355.
(3) GMP <=> GDP. ATP + GMP <=> ADP + GDP (R00332, EC 2.7.4.8). Catalysed by guanylate kinase: gmk (OH818_11075).
(4) GDP <=> GTP. ATP + GDP <=> ADP + GTP (R00330, EC 2.7.4.6). Catalysed by nucleoside-diphosphate kinase: ndk (OH818_03940).

Reaction sequence 2:
(1) UMP <=> UDP. ATP + UMP <=> ADP + UDP (R00158, EC 2.7.4.22). Catalysed by uridylate kinase: pyrH (OH818_17220).
(2) UDP <=> UTP. ATP + UDP <=> ADP + UTP (R00156, EC 2.7.4.6). Catalysed by nucleoside-diphosphate kinase: ndk.
(3) UTP => CTP. ATP + UTP + Ammonia <=> ADP + Orthophosphate + CTP (R00571, EC 6.3.4.2). Catalysed by CTP synthase: OH818_08305. Alternatively: ATP + UTP + L-Glutamine + H2O <=> ADP + Orthophosphate + CTP + L-Glutamate (R00573, EC 6.3.4.2). Catalysed by CTP synthase: OH818_08305.
(4) CTP <=> CDP. ATP + CDP <=> ADP + CTP (R00570, EC 2.7.4.6). Catalysed by nucleoside-diphosphate kinase: ndk.

Reaction sequence 3 (genes listed for only part of it):
(1) AMP => IMP. Reaction R00181.
(2) IMP => Inosine. IMP + H2O <=> Inosine + Orthophosphate (R01126, EC 3.1.3.5). Catalysed by 5'/3'-nucleotidase: surE (OH818_02490); 5'-nucleotidase / UDP-sugar diphosphatase: OH818_07380.
(3) From the substrate of step 1: AMP => Adenosine. AMP + H2O <=> Adenosine + Orthophosphate (R00183, EC 3.1.3.5). Catalysed by 5'/3'-nucleotidase: surE; 5'-nucleotidase / UDP-sugar diphosphatase: OH818_07380.
(4) Adenosine => Inosine. Adenosine + H2O <=> Inosine + Ammonia (R01560, EC 3.5.4.4). Catalysed by adenosine deaminase: OH818_16385; purine-nucleoside/S-methyl-5'-thioadenosine phosphorylase / adenosine deaminase: pgeF (OH818_04375).
(5) Inosine <=> Hypoxanthine. Inosine + Orthophosphate <=> Hypoxanthine + alpha-D-Ribose 1-phosphate (R01863, EC 2.4.2.1). Catalysed by purine-nucleoside phosphorylase: OH818_10810; purine-nucleoside/S-methyl-5'-thioadenosine phosphorylase / adenosine deaminase: pgeF.
(6) Hypoxanthine => Xanthine. Hypoxanthine + NAD+ + H2O <=> Xanthine + NADH + H+ (R01768, EC 1.17.1.4). Catalysed by xanthine dehydrogenase YagR molybdenum-binding subunit: OH818_27810; xanthine dehydrogenase YagS FAD-binding subunit: OH818_03245, OH818_13870, OH818_27805; xanthine dehydrogenase small subunit: xdhA (OH818_15295); xanthine dehydrogenase large subunit: xdhB (OH818_15300); xanthine dehydrogenase YagT iron-sulfur-binding subunit: OH818_13875, OH818_27800.
(7) Xanthine => Urate. Xanthine + NAD+ + H2O <=> Urate + NADH + H+ (R02103, EC 1.17.1.4). Catalysed by xanthine dehydrogenase YagR molybdenum-binding subunit: OH818_27810; xanthine dehydrogenase YagS FAD-binding subunit: OH818_03245, OH818_13870, OH818_27805; xanthine dehydrogenase small subunit: xdhA; xanthine dehydrogenase large subunit: xdhB; xanthine dehydrogenase YagT iron-sulfur-binding subunit: OH818_13875, OH818_27800.

Reaction sequence 4:
(1) GMP => Guanosine. GMP + H2O <=> Guanosine + Orthophosphate (R01227, EC 3.1.3.5). Catalysed by 5'/3'-nucleotidase: surE; 5'-nucleotidase / UDP-sugar diphosphatase: OH818_07380.
(2) Guanosine <=> Guanine. Guanosine + Orthophosphate <=> Guanine + alpha-D-Ribose 1-phosphate (R02147, EC 2.4.2.1). Catalysed by purine-nucleoside phosphorylase: OH818_10810; purine-nucleoside/S-methyl-5'-thioadenosine phosphorylase / adenosine deaminase: pgeF.
(3) Guanine => Xanthine. Guanine + H2O <=> Xanthine + Ammonia (R01676, EC 3.5.4.3). Catalysed by guanine deaminase: guaD (OH818_15340).
(4) Xanthine => Urate. Reaction R02103 (OH818_27810, OH818_03245, OH818_13870, OH818_27805, xdhA, xdhB, OH818_13875, OH818_27800), as in step 7 of reaction sequence 3.

Reaction sequence 5 (genes listed for only part of it):
(1) ADP => dADP. Reaction R02017.
(2) dADP <=> dATP. ATP + dADP <=> ADP + dATP (R01137, EC 2.7.4.6). Catalysed by nucleoside-diphosphate kinase: ndk.
(3) New starting compound: GDP => dGDP. Reaction R02019.
(4) dGDP <=> dGTP. ATP + dGDP <=> ADP + dGTP (R01857, EC 2.7.4.6). Catalysed by nucleoside-diphosphate kinase: ndk.
(5) New starting compound: CDP => dCDP. Reaction R02024.
(6) dCDP <=> dCTP. ATP + dCDP <=> ADP + dCTP (R02326, EC 2.7.4.6). Catalysed by nucleoside-diphosphate kinase: ndk.
(7) New starting compound: UDP <=> dUDP. Reaction R02018.
(8) dUDP <=> dUTP. ATP + dUDP <=> ADP + dUTP (R02331, EC 2.7.4.6). Catalysed by nucleoside-diphosphate kinase: ndk.

Reaction sequence 6 (genes listed for only part of it):
(1) UDP <=> dUDP. Reaction R02018.
(2) dUDP <=> dUTP. Reaction R02331 (ndk), as in step 8 of reaction sequence 5.
(3) dUTP => dUMP. dUTP + H2O <=> dUMP + Diphosphate (R02100, EC 3.6.1.23). Catalysed by dUTP diphosphatase: dut (OH818_16230).
(4) dUMP => dTMP. Reaction R02101 or R06613.
(5) dTMP => dTDP. ATP + dTMP <=> ADP + dTDP (R02094, EC 2.7.4.9). Catalysed by dTMP kinase: tmk (OH818_26495).
(6) dTDP <=> dTTP. ATP + dTDP <=> ADP + dTTP (R02093, EC 2.7.4.6). Catalysed by nucleoside-diphosphate kinase: ndk.

Reaction sequence 7 (genes listed for only part of it):
(1) IMP => N6-(1,2-Dicarboxyethyl)-AMP. Reaction R01135.
(2) N6-(1,2-Dicarboxyethyl)-AMP => AMP. N6-(1,2-Dicarboxyethyl)-AMP <=> Fumarate + AMP (R01083, EC 4.3.2.2). Catalysed by adenylosuccinate lyase: purB (OH818_26230).
(3) AMP <=> ADP. ATP + AMP <=> 2 ADP (R00127, EC 2.7.4.3). Catalysed by adenylate kinase: OH818_20330.
(4) ADP <=> ATP. ATP + NDP <=> ADP + Nucleoside triphosphate (R00331, EC 2.7.4.6). Catalysed by nucleoside-diphosphate kinase: ndk.

Further reactions:
- Adenine <=> AMP. AMP + Diphosphate <=> Adenine + 5-Phospho-alpha-D-ribose 1-diphosphate (R00190, EC 2.4.2.7). Catalysed by adenine phosphoribosyltransferase: OH818_07325.
- dGTP => Deoxyguanosine. dGTP + H2O <=> Deoxyguanosine + Triphosphate (R01856, EC 3.1.5.1). Catalysed by dGTPase: OH818_02535.
- dGMP => Deoxyguanosine. dGMP + H2O <=> Deoxyguanosine + Orthophosphate (R01968, EC 3.1.3.5, 3.1.3.89). Catalysed by 5'/3'-nucleotidase: surE; 5'-nucleotidase: OH818_12140; 5'-nucleotidase / UDP-sugar diphosphatase: OH818_07380.
- Deoxyguanosine <=> Guanine. Deoxyguanosine + Orthophosphate <=> Guanine + 2-Deoxy-D-ribose 1-phosphate (R01969, EC 2.4.2.1). Catalysed by purine-nucleoside phosphorylase: OH818_10810.
- Guanine => GMP. GMP + Diphosphate <=> Guanine + 5-Phospho-alpha-D-ribose 1-diphosphate (R01229, EC 2.4.2.22). Catalysed by xanthine phosphoribosyltransferase: gpt (OH818_07865).
- dGMP <=> dGDP. ATP + dGMP <=> ADP + dGDP (R02090, EC 2.7.4.8). Catalysed by guanylate kinase: gmk.
- Cytosine => Uracil. Cytosine + H2O <=> Uracil + Ammonia (R00974, EC 3.5.4.1). Catalysed by cytosine/creatinine deaminase: OH818_23715.
- Uracil => UMP. UMP + Diphosphate <=> Uracil + 5-Phospho-alpha-D-ribose 1-diphosphate (R00966, EC 2.4.2.9). Catalysed by uracil phosphoribosyltransferase: upp (OH818_16380).
- UMP => Uridine. UMP + H2O <=> Uridine + Orthophosphate (R00963, EC 3.1.3.5). Catalysed by 5'/3'-nucleotidase: surE; 5'-nucleotidase / UDP-sugar diphosphatase: OH818_07380.
- CMP => Cytidine. CMP + H2O <=> Cytidine + Orthophosphate (R00511, EC 3.1.3.5). Catalysed by 5'/3'-nucleotidase: surE; 5'-nucleotidase / UDP-sugar diphosphatase: OH818_07380.
- CMP <=> CDP. ATP + CMP <=> ADP + CDP (R00512, EC 2.7.4.25). Catalysed by CMP/dCMP kinase: cmk (OH818_07480).
- Cytidine => Uridine. Cytidine + H2O <=> Uridine + Ammonia (R01878, EC 3.5.4.5). Catalysed by cytidine deaminase: OH818_10805.
- dUMP => dUDP. ATP + dUMP <=> ADP + dUDP (R02098, EC 2.7.4.9). Catalysed by dTMP kinase: tmk.
- dUMP => Deoxyuridine. dUMP + H2O <=> Deoxyuridine + Orthophosphate (R02102, EC 3.1.3.5, 3.1.3.89). Catalysed by 5'/3'-nucleotidase: surE; 5'-nucleotidase: OH818_12140; 5'-nucleotidase / UDP-sugar diphosphatase: OH818_07380.
- dCMP => Deoxycytidine. dCMP + H2O <=> Deoxycytidine + Orthophosphate (R01664, EC 3.1.3.5, 3.1.3.89). Catalysed by 5'/3'-nucleotidase: surE; 5'-nucleotidase: OH818_12140; 5'-nucleotidase / UDP-sugar diphosphatase: OH818_07380.
- dCMP <=> dCDP. ATP + dCMP <=> ADP + dCDP (R01665, EC 2.7.4.25). Catalysed by CMP/dCMP kinase: cmk.
- Deoxycytidine => Deoxyuridine. Deoxycytidine + H2O <=> Deoxyuridine + Ammonia (R02485, EC 3.5.4.5). Catalysed by cytidine deaminase: OH818_10805.
- dCTP => dUTP. dCTP + H2O <=> dUTP + Ammonia (R02325, EC 3.5.4.13). Catalysed by dCTP deaminase: OH818_27760.
- dTMP => Thymidine. dTMP + H2O <=> Thymidine + Orthophosphate (R01569, EC 3.1.3.5, 3.1.3.89). Catalysed by 5'/3'-nucleotidase: surE; 5'-nucleotidase: OH818_12140; 5'-nucleotidase / UDP-sugar diphosphatase: OH818_07380.
- Thymidine <=> Thymine. Thymidine + Orthophosphate <=> Thymine + 2-Deoxy-D-ribose 1-phosphate (R01570, EC 2.4.2.4). Catalysed by thymidine phosphorylase: deoA (OH818_10815), phnN (OH818_22955).
- dTTP => dTMP. dTTP + H2O <=> dTMP + Diphosphate (R11323, EC 3.6.1.-). Catalysed by nucleoside triphosphate pyrophosphatase: OH818_11495.
- Adenosine <=> Adenine. Adenosine + Orthophosphate <=> Adenine + alpha-D-Ribose 1-phosphate (R01561, EC 2.4.2.1). Catalysed by purine-nucleoside phosphorylase: OH818_10810; purine-nucleoside/S-methyl-5'-thioadenosine phosphorylase / adenosine deaminase: pgeF.
- Xanthine => Xanthosine 5'-phosphate. Xanthosine 5'-phosphate + Diphosphate <=> Xanthine + 5-Phospho-alpha-D-ribose 1-diphosphate (R02142, EC 2.4.2.22). Catalysed by xanthine phosphoribosyltransferase: gpt.
- Xanthosine 5'-phosphate => Xanthosine. Xanthosine 5'-phosphate + H2O <=> Xanthosine + Orthophosphate (R02719, EC 3.1.3.5). Catalysed by 5'/3'-nucleotidase: surE; 5'-nucleotidase / UDP-sugar diphosphatase: OH818_07380.
- Xanthosine <=> Xanthine. Xanthosine + Orthophosphate <=> Xanthine + alpha-D-Ribose 1-phosphate (R02297, EC 2.4.2.1). Catalysed by purine-nucleoside phosphorylase: OH818_10810.
- UTP => UMP. UTP + H2O <=> UMP + Diphosphate (R00662, EC 3.6.1.-). Catalysed by nucleoside triphosphate pyrophosphatase: OH818_11495.
- CTP => CMP. CTP + H2O <=> CMP + Diphosphate (R00515, EC 3.6.1.-). Catalysed by nucleoside triphosphate pyrophosphatase: OH818_11495.
- XTP => Xanthosine 5'-phosphate. XTP + H2O <=> Xanthosine 5'-phosphate + Diphosphate (R02720, EC 3.6.1.66). Catalysed by XTP/dITP diphosphohydrolase: rdgB (OH818_15095).
- dIDP <=> dITP. ATP + dIDP <=> ADP + dITP (R03530, EC 2.7.4.6). Catalysed by nucleoside-diphosphate kinase: ndk.
- dITP => 2'-Deoxyinosine 5'-phosphate. dITP + H2O <=> 2'-Deoxyinosine 5'-phosphate + Diphosphate (R03531, EC 3.6.1.66). Catalysed by XTP/dITP diphosphohydrolase: rdgB.
- 2'-Deoxyinosine 5'-phosphate => Deoxyinosine. 2'-Deoxyinosine 5'-phosphate + H2O <=> Deoxyinosine + Orthophosphate (R12958, EC 3.1.3.5, 3.1.3.89). Catalysed by 5'/3'-nucleotidase: surE; 5'-nucleotidase: OH818_12140; 5'-nucleotidase / UDP-sugar diphosphatase: OH818_07380.
- Deoxyinosine <=> Hypoxanthine. Deoxyinosine + Orthophosphate <=> Hypoxanthine + 2-Deoxy-D-ribose 1-phosphate (R02748, EC 2.4.2.1). Catalysed by purine-nucleoside phosphorylase: OH818_10810.
- IDP <=> ITP. ATP + IDP <=> ADP + ITP (R00722, EC 2.7.4.6). Catalysed by nucleoside-diphosphate kinase: ndk.
- dAMP <=> dADP. ATP + dAMP <=> ADP + dADP (R01547, EC 2.7.4.3). Catalysed by adenylate kinase: OH818_20330.
- dAMP => Deoxyadenosine. dAMP + H2O <=> Deoxyadenosine + Orthophosphate (R02088, EC 3.1.3.5, 3.1.3.89). Catalysed by 5'/3'-nucleotidase: surE; 5'-nucleotidase: OH818_12140; 5'-nucleotidase / UDP-sugar diphosphatase: OH818_07380.
- Deoxyadenosine => Deoxyinosine. Deoxyadenosine + H2O <=> Deoxyinosine + Ammonia (R02556, EC 3.5.4.4). Catalysed by adenosine deaminase: OH818_16385.
- Deoxyadenosine <=> Adenine. Deoxyadenosine + Orthophosphate <=> Adenine + 2-Deoxy-D-ribose 1-phosphate (R02557, EC 2.4.2.1). Catalysed by purine-nucleoside phosphorylase: OH818_10810.

This pathway is Nucleotide metabolism - Jiella pelagia.
KEGG pathway jie01232
Class: Pathway map

Modules complete in this genome:
- Guanine ribonucleotide biosynthesis, IMP => GDP,GTP (M00050)
- Pyrimidine ribonucleotide biosynthesis, UMP => UDP/UTP,CDP/CTP (M00052)
- Guanine ribonucleotide degradation, GMP => Urate (M00959)
- Adenine ribonucleotide degradation, AMP => Urate (M00958)
